One subsystem of KBase model GCF_000224105.1, a genome-scale metabolic model of Mycoplasma putrefaciens KS1: 77 reactions and 8 genes.
The model file names no subsystems; reactions are grouped by the subsystem or pathway that their identifiers have in BiGG, VMH, KEGG or MetaCyc, so a group may be only a fragment of its pathway.

1. Lysophospholipase L1 (2-acylglycerophosphoethanolamine, n-C16:1) (periplasm), EC 3.1.1.5
   H2O + 1-Acyl-sn-glycero-3-phosphoethanolamine hexadec-9-enoyl ⇌ H+ + Glycerophosphoethanolamine + hexadecenoate  (cytosol)
   Genes: MPUT_RS02870

2. Lysophospholipase L2 (2-acylglycerophosphoethanolamine, n-C12:0), EC 3.1.1.5
   H2O + 2-Acyl-sn-glycero-3-phosphoethanolamine dodecanoyl ⇌ H+ + Glycerophosphoethanolamine + ddca  (cytosol)
   Genes: MPUT_RS02870

3. Lysophospholipase L1 (2-acylglycerophosphoethanolamine, n-C18:1) (periplasm), EC 3.1.1.5
   H2O + L-2-Lysophosphatidylethanolamine ⇌ H+ + Glycerophosphoethanolamine + octadecenoate  (cytosol)
   Genes: MPUT_RS02870

4. Lysophospholipase L2 (2-acylglycerophosphoethanolamine, n-C16:0), EC 3.1.1.5
   H2O + 2-Acyl-sn-glycero-3-phosphoethanolamine (n-C16:0) ⇌ H+ + Palmitate + Glycerophosphoethanolamine  (cytosol)
   Genes: MPUT_RS02870

5. Lysophospholipase L1 (2-acylglycerophosphotidate, n-C16:0) (periplasm), EC 3.1.1.5
   H2O + 1-hexadecanoyl-sn-glycerol 3-phosphate ⇌ 2 H+ + Glycerol-3-phosphate + Palmitate  (cytosol)
   Genes: MPUT_RS02870

6. Lysophospholipase L2 (2-acylglycerophosphotidate, n-C12:0), EC 3.1.1.5
   H2O + 2-dodecanoyl-sn-glycerol 3-phosphate ⇌ 2 H+ + Glycerol-3-phosphate + ddca  (cytosol)
   Genes: MPUT_RS02870

7. Lysophospholipase L1 (2-acylglycerophosphotidate, n-C12:0) (periplasm), EC 3.1.1.5
   H2O + 1-dodecanoyl-sn-glycerol 3-phosphate ⇌ H+ + Glycerol-3-phosphate + ddca  (cytosol)
   Genes: MPUT_RS02870

8. Lysophospholipase L2 (2-acylglycerophosphotidate, n-C18:1), EC 3.1.1.5
   H2O + 2-octadec-11-enoyl-sn-glycerol 3-phosphate ⇌ 2 H+ + Glycerol-3-phosphate + octadecenoate  (cytosol)
   Genes: MPUT_RS02870

9. Glycerophosphodiester phosphodiesterase (Glycerophosphoglycerol), EC 3.1.4.46
   H2O + Glycerophosphoglycerol ⇌ H+ + Glycerol-3-phosphate + Glycerol  (cytosol)
   Genes: MPUT_RS00135

10. Lysophospholipase L1 (2-acylglycerophosphotidate, n-C18:1) (periplasm), EC 3.1.1.5
   H2O + 1-octadec-11-enoyl-sn-glycerol 3-phosphate ⇌ 2 H+ + Glycerol-3-phosphate + octadecenoate  (cytosol)
   Genes: MPUT_RS02870

11. sn-Glycerol-3-phosphate:NADP+ 2-oxidoreductase, EC 1.1.1.94
   NADP + Glycerol-3-phosphate ⇌ NADPH + H+ + Glycerone-phosphate  (cytosol)
   Genes: MPUT_RS01985

12. sn-Glycerol-3-phosphate:NAD+ 2-oxidoreductase, EC 1.1.1.8, 1.1.1.94
   NAD + Glycerol-3-phosphate ⇌ NADH + H+ + Glycerone-phosphate  (cytosol)
   Genes: MPUT_RS01985

13. glycerol-3-phosphate acyltransferase (C18:0), EC 2.3.1.15
   H+ + Glycerol-3-phosphate + Octadecanoyl-ACP ⇌ ACP + 1-octadecanoyl-sn-glycerol 3-phosphate  (cytosol)
   Genes: MPUT_RS01090 and MPUT_RS02215

14. Lysophospholipase L1 (2-acylglycerophosphotidate, n-C18:0) (periplasm), EC 3.1.1.5
   H2O + 1-octadecanoyl-sn-glycerol 3-phosphate ⇌ H+ + Glycerol-3-phosphate + ocdca  (cytosol)
   Genes: MPUT_RS02870

15. Phosphatidylglycerol synthase (n-C16:0), EC 2.7.8.5
   Glycerol-3-phosphate + CDP-1,2-dihexadecanoylglycerol ⇌ CMP + Phosphatidylglycerophosphate dihexadecanoyl  (cytosol)
   Genes: MPUT_RS03425

16. Phosphatidylglycerol synthase (n-C18:1), EC 2.7.8.5
   Glycerol-3-phosphate + CDP-1,2-dioctadec-11-enoylglycerol ⇌ CMP + Phosphatidylglycerophosphate dioctadec-11-enoyl  (cytosol)
   Genes: MPUT_RS03425

17. Lysophospholipase L2 (2-acylglycerophosphotidate, n-C18:0), EC 3.1.1.5
   H2O + 2-octadecanoyl-sn-glycerol 3-phosphate ⇌ 2 H+ + Glycerol-3-phosphate + ocdca  (cytosol)
   Genes: MPUT_RS02870

18. Lysophospholipase L2 (2-acylglycerophosphotidate, n-C16:1), EC 3.1.1.5
   H2O + 2-hexadec-9-enoyl-sn-glycerol 3-phosphate ⇌ 2 H+ + Glycerol-3-phosphate + hexadecenoate  (cytosol)
   Genes: MPUT_RS02870

19. glycerol-3-phosphate acyltransferase (C12:0), EC 2.3.1.15
   Glycerol-3-phosphate + Dodecanoyl-ACP → ACP + 1-dodecanoyl-sn-glycerol 3-phosphate  (cytosol)
   Genes: MPUT_RS01090 and MPUT_RS02215

20. 1-tetradecanoyl-sn-glycerol 3-phosphate O-acyltransferase (n-C12:0), EC 2.3.1.51
   H+ + Dodecanoyl-ACP + 1-dodecanoyl-sn-glycerol 3-phosphate → ACP + 1,2-didodecanoyl-sn-glycerol 3-phosphate  (cytosol)
   Genes: MPUT_RS02405

21. CDP-diacylglycerol synthetase (n-C12:0), EC 2.7.7.41
   CTP + 1,2-didodecanoyl-sn-glycerol 3-phosphate ⇌ PPi + H+ + CDP-1,2-didodecanoylglycerol  (cytosol)
   Genes: MPUT_RS02355

22. Phosphatidylglycerol synthase (n-C12:0), EC 2.7.8.5
   Glycerol-3-phosphate + CDP-1,2-didodecanoylglycerol ⇌ CMP + Phosphatidylglycerophosphate didodecanoyl  (cytosol)
   Genes: MPUT_RS03425

23. Phosphatidylglycerol synthase (n-C18:0), EC 2.7.8.5
   Glycerol-3-phosphate + CDP-1,2-dioctadecanoylglycerol ⇌ CMP + Phosphatidylglycerophosphate dioctadecanoyl  (cytosol)
   Genes: MPUT_RS03425

24. Lysophospholipase L2 (2-acylglycerophosphotidate, n-C16:0), EC 3.1.1.5
   H2O + 2-hexadecanoyl-sn-glycerol 3-phosphate ⇌ 2 H+ + Glycerol-3-phosphate + Palmitate  (cytosol)
   Genes: MPUT_RS02870

25. glycerol-3-phosphate acyltransferase (C14:0), EC 2.3.1.15
   Glycerol-3-phosphate + Myristoyl-ACP → ACP + 1-tetradecanoyl-sn-glycerol 3-phosphate  (cytosol)
   Genes: MPUT_RS01090 and MPUT_RS02215

26. 1-tetradecanoyl-sn-glycerol 3-phosphate O-acyltransferase (n-C14:0), EC 2.3.1.51
   H+ + Myristoyl-ACP + 1-tetradecanoyl-sn-glycerol 3-phosphate → ACP + 1,2-ditetradecanoyl-sn-glycerol 3-phosphate  (cytosol)
   Genes: MPUT_RS02405

27. CDP-diacylglycerol synthetase (n-C14:0), EC 2.7.7.41
   CTP + 1,2-ditetradecanoyl-sn-glycerol 3-phosphate ⇌ PPi + H+ + CDP-1,2-ditetradecanoylglycerol  (cytosol)
   Genes: MPUT_RS02355

28. Phosphatidylglycerol synthase (n-C14:0), EC 2.7.8.5
   Glycerol-3-phosphate + CDP-1,2-ditetradecanoylglycerol ⇌ CMP + Phosphatidylglycerophosphate ditetradecanoyl  (cytosol)
   Genes: MPUT_RS03425

29. Lysophospholipase L1 (2-acylglycerophosphotidate, n-C14:0) (periplasm), EC 3.1.1.5
   H2O + 1-tetradecanoyl-sn-glycerol 3-phosphate ⇌ H+ + Glycerol-3-phosphate + Myristic acid  (cytosol)
   Genes: MPUT_RS02870

30. glycerol-3-phosphate acyltransferase (C18:1), EC 2.3.1.15
   2 H+ + Glycerol-3-phosphate + Octadecenoyl-ACP → ACP + 1-octadec-11-enoyl-sn-glycerol 3-phosphate  (cytosol)
   Genes: MPUT_RS01090 and MPUT_RS02215

31. 1-octadec-7-enoyl-sn-glycerol 3-phosphate O-acyltransferase (n-C18:1), EC 2.3.1.51
   H+ + Octadecenoyl-ACP + 1-octadec-11-enoyl-sn-glycerol 3-phosphate → ACP + 1,2-dioctadec-11-enoyl-sn-glycerol 3-phosphate  (cytosol)
   Genes: MPUT_RS02405

32. CDP-diacylglycerol synthetase (n-C18:1), EC 2.7.7.41
   CTP + 1,2-dioctadec-11-enoyl-sn-glycerol 3-phosphate ⇌ PPi + H+ + CDP-1,2-dioctadec-11-enoylglycerol  (cytosol)
   Genes: MPUT_RS02355

33. Phosphatidylglycerol synthase (n-C14:1), EC 2.7.8.5
   Glycerol-3-phosphate + CDP-1,2-ditetradec-7-enoylglycerol ⇌ CMP + Phosphatidylglycerophosphate ditetradec-7-enoyl  (cytosol)
   Genes: MPUT_RS03425

34. sn-Glycero-3-phosphoethanolamine glycerophosphohydrolase, EC 3.1.4.2, 3.1.4.46
   H2O + Glycerophosphoethanolamine ⇌ H+ + Glycerol-3-phosphate + Aminoethanol  (cytosol)
   Genes: MPUT_RS00135

35. Lysophospholipase L2 (2-acylglycerophosphotidate, n-C14:0), EC 3.1.1.5
   H2O + 2-tetradecanoyl-sn-glycerol 3-phosphate ⇌ 2 H+ + Glycerol-3-phosphate + Myristic acid  (cytosol)
   Genes: MPUT_RS02870

36. glycerol-3-phosphate acyltransferase (C14:1), EC 2.3.1.15
   2 H+ + Glycerol-3-phosphate + Tetradecenoyl-ACP → ACP + 1-tetradec-7-enoyl-sn-glycerol 3-phosphate  (cytosol)
   Genes: MPUT_RS01090 and MPUT_RS02215

37. Lysophospholipase L1 (2-acylglycerophosphotidate, n-C14:1) (periplasm), EC 3.1.1.5
   H2O + 1-tetradec-7-enoyl-sn-glycerol 3-phosphate → 2 H+ + Glycerol-3-phosphate + tetradecenoate  (cytosol)
   Genes: MPUT_RS02870

38. glycerol-3-phosphate acyltransferase (C16:1), EC 2.3.1.15
   2 H+ + Glycerol-3-phosphate + Hexadecenoyl-ACP → ACP + 1-hexadec-9-enoyl-sn-glycerol 3-phosphate  (cytosol)
   Genes: MPUT_RS01090 and MPUT_RS02215

39. 1-hexadec-7-enoyl-sn-glycerol 3-phosphate O-acyltransferase (n-C16:1), EC 2.3.1.51
   H+ + Hexadecenoyl-ACP + 1-hexadec-9-enoyl-sn-glycerol 3-phosphate → ACP + 1,2-dihexadec-9-enoyl-sn-glycerol 3-phosphate  (cytosol)
   Genes: MPUT_RS02405

40. CDP-diacylglycerol synthetase (n-C16:1), EC 2.7.7.41
   CTP + 1,2-dihexadec-9-enoyl-sn-glycerol 3-phosphate ⇌ PPi + H+ + CDP-1,2-dihexadec-9-enoylglycerol  (cytosol)
   Genes: MPUT_RS02355

41. Phosphatidylglycerol synthase (n-C16:1), EC 2.7.8.5
   Glycerol-3-phosphate + CDP-1,2-dihexadec-9-enoylglycerol ⇌ CMP + Phosphatidylglycerophosphate dihexadec-9-enoyl  (cytosol)
   Genes: MPUT_RS03425

42. Lysophospholipase L1 (2-acylglycerophosphotidate, n-C16:1) (periplasm), EC 3.1.1.5
   H2O + 1-hexadec-9-enoyl-sn-glycerol 3-phosphate ⇌ 2 H+ + Glycerol-3-phosphate + hexadecenoate  (cytosol)
   Genes: MPUT_RS02870

43. glycerol-3-phosphate acyltransferase (C16:0), EC 2.3.1.15
   2 H+ + Glycerol-3-phosphate + Palmitoyl-ACP → ACP + 1-hexadecanoyl-sn-glycerol 3-phosphate  (cytosol)
   Genes: MPUT_RS01090 and MPUT_RS02215

44. 1-hexadecanoyl-sn-glycerol 3-phosphate O-acyltransferase (n-C16:0), EC 2.3.1.51
   H+ + Palmitoyl-ACP + 1-hexadecanoyl-sn-glycerol 3-phosphate → ACP + 1,2-dihexadecanoyl-sn-glycerol 3-phosphate  (cytosol)
   Genes: MPUT_RS02405

45. CDP-diacylglycerol synthetase (n-C16:0), EC 2.7.7.41
   CTP + 1,2-dihexadecanoyl-sn-glycerol 3-phosphate ⇌ PPi + H+ + CDP-1,2-dihexadecanoylglycerol  (cytosol)
   Genes: MPUT_RS02355

46. Lysophospholipase L1 (2-acylglycerophosphoglycerol, n-C16:1) (periplasm), EC 3.1.1.5
   H2O + 1-Acyl-sn-glycero-3-phosphoglycerol hexadec-9-enoyl ⇌ H+ + Glycerophosphoglycerol + hexadecenoate  (cytosol)
   Genes: MPUT_RS02870

47. Lysophospholipase L2 (2-acylglycerophosphoglycerol, n-C12:0), EC 3.1.1.5
   H2O + 2-Acyl-sn-glycero-3-phosphoglycerol dodecanoyl ⇌ H+ + ddca + Glycerophosphoglycerol  (cytosol)
   Genes: MPUT_RS02870

48. Lysophospholipase L1 (2-acylglycerophosphoethanolamine, n-C12:0) (periplasm), EC 3.1.1.5
   H2O + 1-Acyl-sn-glycero-3-phosphoethanolamine dodecanoyl ⇌ H+ + Glycerophosphoethanolamine + ddca  (cytosol)
   Genes: MPUT_RS02870

49. Lysophospholipase L2 (2-acylglycerophosphoethanolamine, n-C18:1), EC 3.1.1.5
   H2O + 2-Acyl-sn-glycero-3-phosphoethanolamine octadec-11-enoyl ⇌ H+ + Glycerophosphoethanolamine + octadecenoate  (cytosol)
   Genes: MPUT_RS02870

50. Lysophospholipase L2 (2-acylglycerophosphoethanolamine, n-C14:0), EC 3.1.1.5
   H2O + 2-Acyl-sn-glycero-3-phosphoethanolamine tetradecanoyl ⇌ H+ + Glycerophosphoethanolamine + Myristic acid  (cytosol)
   Genes: MPUT_RS02870

51. Lysophospholipase L2 (2-acylglycerophosphoethanolamine, n-C18:0), EC 3.1.1.5
   H2O + 2-Acyl-sn-glycero-3-phosphoethanolamine (n-C18:0) ⇌ H+ + Glycerophosphoethanolamine + ocdca  (cytosol)
   Genes: MPUT_RS02870

52. Lysophospholipase L1 (2-acylglycerophosphoethanolamine, n-C14:0) (periplasm), EC 3.1.1.5
   H2O + 1-Acyl-sn-glycero-3-phosphoethanolamine tetradecanoyl ⇌ H+ + Glycerophosphoethanolamine + Myristic acid  (cytosol)
   Genes: MPUT_RS02870

53. Lysophospholipase L1 (2-acylglycerophosphoethanolamine, n-C16:0) (periplasm), EC 3.1.1.5
   H2O + 1-Acyl-sn-glycero-3-phosphoethanolamine hexadecanoyl ⇌ H+ + Palmitate + Glycerophosphoethanolamine  (cytosol)
   Genes: MPUT_RS02870

54. Lysophospholipase L1 (2-acylglycerophosphoglycerol, n-C16:0) (periplasm), EC 3.1.1.5
   H2O + 1-Acyl-sn-glycero-3-phosphoglycerol hexadecanoyl ⇌ H+ + Palmitate + Glycerophosphoglycerol  (cytosol)
   Genes: MPUT_RS02870

55. Lysophospholipase L2 (2-acylglycerophosphoglycerol, n-C16:0), EC 3.1.1.5
   H2O + 2-Acyl-sn-glycero-3-phosphoglycerol hexadecanoyl ⇌ H+ + Palmitate + Glycerophosphoglycerol  (cytosol)
   Genes: MPUT_RS02870

56. Lysophospholipase L1 (2-acylglycerophosphoglycerol, n-C18:0) (periplasm), EC 3.1.1.5
   H2O + 1-Acyl-sn-glycero-3-phosphoglycerol octadecanoyl ⇌ H+ + ocdca + Glycerophosphoglycerol  (cytosol)
   Genes: MPUT_RS02870

57. Lysophospholipase L2 (2-acylglycerophosphoglycerol, n-C18:0), EC 3.1.1.5
   H2O + 2-Acyl-sn-glycero-3-phosphoglycerol octadecanoyl ⇌ H+ + ocdca + Glycerophosphoglycerol  (cytosol)
   Genes: MPUT_RS02870

58. Phospholipase A1 (phosphatidylethanolamine, n-C18:0) (periplasm), EC 3.1.1.32
   H+ + ocdca + 2-Acyl-sn-glycero-3-phosphoethanolamine (n-C18:0) → H2O + phosphatidylethanolamine dioctadecanoyl  (cytosol)

59. Phospholipase A2 (phosphatidylglycerol, n-C18:0) (periplasm), EC 3.1.1.4
   H+ + ocdca + 1-Acyl-sn-glycero-3-phosphoglycerol octadecanoyl → H2O + Phosphatidylglycerol dioctadecanoyl  (cytosol)

60. Lysophospholipase L1 (2-acylglycerophosphoglycerol, n-C14:1) (periplasm), EC 3.1.1.5
   H2O + 1-Acyl-sn-glycero-3-phosphoglycerol tetradec-7-enoyl ⇌ H+ + Glycerophosphoglycerol + tetradecenoate  (cytosol)
   Genes: MPUT_RS02870

61. Lysophospholipase L2 (2-acylglycerophosphoglycerol, n-C14:0), EC 3.1.1.5
   H2O + 2-Acyl-sn-glycero-3-phosphoglycerol tetradecanoyl ⇌ H+ + Glycerophosphoglycerol + Myristic acid  (cytosol)
   Genes: MPUT_RS02870

62. Lysophospholipase L2 (2-acylglycerophosphoglycerol, n-C18:1), EC 3.1.1.5
   H2O + 2-Acyl-sn-glycero-3-phosphoglycerol octadec-11-enoyl ⇌ H+ + Glycerophosphoglycerol + octadecenoate  (cytosol)
   Genes: MPUT_RS02870

63. Lysophospholipase L1 (2-acylglycerophosphoglycerol, n-C12:0) (periplasm), EC 3.1.1.5
   H2O + 1-Acyl-sn-glycero-3-phosphoglycerol dodecanoyl ⇌ H+ + ddca + Glycerophosphoglycerol  (cytosol)
   Genes: MPUT_RS02870

64. Lysophospholipase L1 (2-acylglycerophosphoglycerol, n-C14:0) (periplasm), EC 3.1.1.5
   H2O + 1-Acyl-sn-glycero-3-phosphoglycerol tetradecanoyl ⇌ H+ + Glycerophosphoglycerol + Myristic acid  (cytosol)
   Genes: MPUT_RS02870

65. Lysophospholipase L1 (2-acylglycerophosphoglycerol, n-C18:1) (periplasm), EC 3.1.1.5
   H2O + 1-Acyl-sn-glycero-3-phosphoglycerol octadec-11-enoyl ⇌ H+ + Glycerophosphoglycerol + octadecenoate  (cytosol)
   Genes: MPUT_RS02870

66. Lysophospholipase L2 (2-acylglycerophosphoglycerol, n-C16:1), EC 3.1.1.5
   H2O + 2-Acyl-sn-glycero-3-phosphoglycerol hexadec-9-enoyl ⇌ H+ + Glycerophosphoglycerol + hexadecenoate  (cytosol)
   Genes: MPUT_RS02870

67. Lysophospholipase L2 (2-acylglycerophosphoethanolamine, n-C16:1), EC 3.1.1.5
   H2O + 2-Acyl-sn-glycero-3-phosphoethanolamine hexadec-9-enoyl ⇌ H+ + Glycerophosphoethanolamine + hexadecenoate  (cytosol)
   Genes: MPUT_RS02870

68. Lysophospholipase L1 (2-acylglycerophosphoethanolamine, n-C14:1) (periplasm), EC 3.1.1.5
   H2O + 1-Acyl-sn-glycero-3-phosphoethanolamine tetradec-7-enoyl ⇌ H+ + Glycerophosphoethanolamine + tetradecenoate  (cytosol)
   Genes: MPUT_RS02870

69. 1-tetradec-7-enoyl-sn-glycerol 3-phosphate O-acyltransferase (n-C14:1), EC 2.3.1.51
   H+ + Tetradecenoyl-ACP + 1-tetradec-7-enoyl-sn-glycerol 3-phosphate → ACP + 1,2-ditetradec-7-enoyl-sn-glycerol 3-phosphate  (cytosol)
   Genes: MPUT_RS02405

70. CDP-diacylglycerol synthetase (n-C14:1), EC 2.7.7.41
   CTP + 1,2-ditetradec-7-enoyl-sn-glycerol 3-phosphate ⇌ PPi + H+ + CDP-1,2-ditetradec-7-enoylglycerol  (cytosol)
   Genes: MPUT_RS02355

71. 1-octadecanoyl-sn-glycerol 3-phosphate O-acyltransferase (n-C18:0), EC 2.3.1.51
   2 H+ + Octadecanoyl-ACP + 1-octadecanoyl-sn-glycerol 3-phosphate → ACP + 1,2-dioctadecanoyl-sn-glycerol 3-phosphate  (cytosol)
   Genes: MPUT_RS02405

72. CDP-diacylglycerol synthetase (n-C18:0), EC 2.7.7.41
   CTP + 1,2-dioctadecanoyl-sn-glycerol 3-phosphate ⇌ PPi + H+ + CDP-1,2-dioctadecanoylglycerol  (cytosol)
   Genes: MPUT_RS02355

73. sn-Glycero-3-phosphocholine glycerophosphohydrolase, EC 3.1.4.2, 3.1.4.46
   H2O + Glycerophosphocholine → H+ + Glycerol-3-phosphate + Choline  (cytosol)
   Genes: MPUT_RS00135

74. Lysophospholipase L2 (2-acylglycerophosphoglycerol, n-C14:1), EC 3.1.1.5
   H2O + 2-Acyl-sn-glycero-3-phosphoglycerol tetradec-7-enoyl → H+ + Glycerophosphoglycerol + tetradecenoate  (cytosol)
   Genes: MPUT_RS02870

75. Lysophospholipase L2 (2-acylglycerophosphoethanolamine, n-C14:1), EC 3.1.1.5
   H2O + 2-Acyl-sn-glycero-3-phosphoethanolamine tetradec-7-enoyl → H+ + Glycerophosphoethanolamine + tetradecenoate  (cytosol)
   Genes: MPUT_RS02870

76. Lysophospholipase L1 (2-acylglycerophosphoethanolamine, n-C18:0) (periplasm), EC 3.1.1.5
   H2O + H+ + L-2-Lysophosphatidylethanolamine → Glycerophosphoethanolamine + ocdca  (cytosol)
   Genes: MPUT_RS02870

77. Lysophospholipase L2 (2-acylglycerophosphotidate, n-C14:1), EC 3.1.1.5
   H2O + 2-tetradec-7-enoyl-sn-glycerol 3-phosphate → 2 H+ + Glycerol-3-phosphate + tetradecenoate  (cytosol)
   Genes: MPUT_RS02870

Subsystem: Glycerophospholipid metabolism